One subsystem of Skeletal Muscle ['T1(81398)'] (ACabbia/tissueModels-distance), a genome-scale metabolic model of an organism or community that the file does not name: 621 reactions and 147 genes (part 3 of 4).
The model file names no subsystems; reactions are grouped by the subsystem or pathway that their identifiers have in BiGG, VMH, KEGG or MetaCyc, so a group may be only a fragment of its pathway.

287. Y+LAT2 Utilized transport
   L-homoserine [extracellular space] + sodium(1+) [extracellular space] + L-phenylalanine [cytoplasm] → L-homoserine [cytoplasm] + sodium(1+) [cytoplasm] + L-phenylalanine [extracellular space]
   Genes: HGNC:11064

288. Y+LAT2 Utilized transport
   L-homoserine [cytoplasm] + sodium(1+) [extracellular space] + L-tyrosine [extracellular space] → L-homoserine [extracellular space] + sodium(1+) [cytoplasm] + L-tyrosine [cytoplasm]
   Genes: HGNC:11064

289. Y+LAT2 Utilized transport
   L-homoserine [extracellular space] + sodium(1+) [extracellular space] + L-tyrosine [cytoplasm] → L-homoserine [cytoplasm] + sodium(1+) [cytoplasm] + L-tyrosine [extracellular space]
   Genes: HGNC:11064

290. Y+LAT2 Utilized transport
   L-homoserine [cytoplasm] + L-leucine [extracellular space] + sodium(1+) [extracellular space] → L-homoserine [extracellular space] + L-leucine [cytoplasm] + sodium(1+) [cytoplasm]
   Genes: HGNC:11064

291. Y+LAT2 Utilized transport
   L-homoserine [extracellular space] + sodium(1+) [extracellular space] + L-proline [cytoplasm] → L-homoserine [cytoplasm] + sodium(1+) [cytoplasm] + L-proline [extracellular space]
   Genes: HGNC:11064

292. Y+LAT2 Utilized transport
   L-homoserine [cytoplasm] + sodium(1+) [extracellular space] + L-proline [extracellular space] → L-homoserine [extracellular space] + sodium(1+) [cytoplasm] + L-proline [cytoplasm]
   Genes: HGNC:11064

293. Y+LAT2 Utilized transport
   L-homoserine [extracellular space] + sodium(1+) [extracellular space] + L-valine [cytoplasm] → L-homoserine [cytoplasm] + sodium(1+) [cytoplasm] + L-valine [extracellular space]
   Genes: HGNC:11064

294. Y+LAT2 Utilized transport
   L-homoserine [cytoplasm] + sodium(1+) [extracellular space] + L-valine [extracellular space] → L-homoserine [extracellular space] + sodium(1+) [cytoplasm] + L-valine [cytoplasm]
   Genes: HGNC:11064

295. Y+LAT2 Utilized transport
   L-homoserine [extracellular space] + sodium(1+) [extracellular space] + L-threonine [cytoplasm] → L-homoserine [cytoplasm] + sodium(1+) [cytoplasm] + L-threonine [extracellular space]
   Genes: HGNC:11064

296. Y+LAT2 Utilized transport
   L-homoserine [cytoplasm] + sodium(1+) [extracellular space] + L-threonine [extracellular space] → L-homoserine [extracellular space] + sodium(1+) [cytoplasm] + L-threonine [cytoplasm]
   Genes: HGNC:11064

297. Y+LAT2 Utilized transport
   L-homoserine [extracellular space] + L-isoleucine [cytoplasm] + sodium(1+) [extracellular space] → L-homoserine [cytoplasm] + L-isoleucine [extracellular space] + sodium(1+) [cytoplasm]
   Genes: HGNC:11064

298. Y+LAT2 Utilized transport
   L-isoleucine [extracellular space] + L-lysinium(1+) [cytoplasm] + sodium(1+) [extracellular space] → L-isoleucine [cytoplasm] + L-lysinium(1+) [extracellular space] + sodium(1+) [cytoplasm]
   Genes: HGNC:11064

299. Y+LAT2 Utilized transport
   L-isoleucine [cytoplasm] + sodium(1+) [extracellular space] + L-threonine [extracellular space] → L-isoleucine [extracellular space] + sodium(1+) [cytoplasm] + L-threonine [cytoplasm]
   Genes: HGNC:11064

300. Y+LAT2 Utilized transport
   L-argininium(1+) [cytoplasm] + L-isoleucine [extracellular space] + sodium(1+) [extracellular space] → L-argininium(1+) [extracellular space] + L-isoleucine [cytoplasm] + sodium(1+) [cytoplasm]
   Genes: HGNC:11064

301. Y+LAT2 Utilized transport
   L-isoleucine [extracellular space] + sodium(1+) [extracellular space] + ornithine [cytoplasm] → L-isoleucine [cytoplasm] + sodium(1+) [cytoplasm] + ornithine [extracellular space]
   Genes: HGNC:11064

302. Y+LAT2 Utilized transport
   L-histidine [cytoplasm] + L-isoleucine [extracellular space] + sodium(1+) [extracellular space] → L-histidine [extracellular space] + L-isoleucine [cytoplasm] + sodium(1+) [cytoplasm]
   Genes: HGNC:11064

303. Y+LAT2 Utilized transport
   L-citrulline [cytoplasm] + L-isoleucine [extracellular space] + sodium(1+) [extracellular space] → L-citrulline [extracellular space] + L-isoleucine [cytoplasm] + sodium(1+) [cytoplasm]
   Genes: HGNC:11064

304. L-serine/L-threonine Na-dependent exchange (Ser-L in)
   sodium(1+) [extracellular space] + L-serine [extracellular space] + L-threonine [cytoplasm] → sodium(1+) [cytoplasm] + L-serine [cytoplasm] + L-threonine [extracellular space]
   Genes: HGNC:10942 or HGNC:10943

305. L-serine/L-threonine Na-dependent exchange (Thr-L in)
   sodium(1+) [extracellular space] + L-serine [cytoplasm] + L-threonine [extracellular space] → sodium(1+) [cytoplasm] + L-serine [extracellular space] + L-threonine [cytoplasm]
   Genes: HGNC:10942 or HGNC:10943

306. L-serine via sodium symport
   sodium(1+) [extracellular space] + L-serine [extracellular space] → sodium(1+) [cytoplasm] + L-serine [cytoplasm]
   Genes: HGNC:11047 or HGNC:13447 or HGNC:13448 or (HGNC:13557 and HGNC:27960) or HGNC:14679 or (HGNC:27960 and HGNC:29437)

307. Y+LAT2 Utilized transport
   sodium(1+) [extracellular space] + L-serine [cytoplasm] + L-tryptophan [extracellular space] → sodium(1+) [cytoplasm] + L-serine [extracellular space] + L-tryptophan [cytoplasm]
   Genes: HGNC:11064

308. Y+LAT2 Utilized transport
   sodium(1+) [extracellular space] + L-serine [extracellular space] + L-tryptophan [cytoplasm] → sodium(1+) [cytoplasm] + L-serine [cytoplasm] + L-tryptophan [extracellular space]
   Genes: HGNC:11064

309. Y+LAT2 Utilized transport
   sodium(1+) [extracellular space] + L-serine [cytoplasm] + L-tyrosine [extracellular space] → sodium(1+) [cytoplasm] + L-serine [extracellular space] + L-tyrosine [cytoplasm]
   Genes: HGNC:11064

310. Y+LAT2 Utilized transport
   sodium(1+) [extracellular space] + L-serine [extracellular space] + L-tyrosine [cytoplasm] → sodium(1+) [cytoplasm] + L-serine [cytoplasm] + L-tyrosine [extracellular space]
   Genes: HGNC:11064

311. Y+LAT2 Utilized transport
   sodium(1+) [extracellular space] + L-proline [extracellular space] + L-serine [cytoplasm] → sodium(1+) [cytoplasm] + L-proline [cytoplasm] + L-serine [extracellular space]
   Genes: HGNC:11064

312. Y+LAT2 Utilized transport
   sodium(1+) [extracellular space] + L-proline [cytoplasm] + L-serine [extracellular space] → sodium(1+) [cytoplasm] + L-proline [extracellular space] + L-serine [cytoplasm]
   Genes: HGNC:11064

313. Y+LAT2 Utilized transport
   L-methionine [cytoplasm] + sodium(1+) [extracellular space] + L-proline [extracellular space] → L-methionine [extracellular space] + sodium(1+) [cytoplasm] + L-proline [cytoplasm]
   Genes: HGNC:11064

314. Y+LAT2 Utilized transport
   L-methionine [extracellular space] + sodium(1+) [extracellular space] + L-proline [cytoplasm] → L-methionine [cytoplasm] + sodium(1+) [cytoplasm] + L-proline [extracellular space]
   Genes: HGNC:11064

315. Y+LAT2 Utilized transport
   L-methionine [cytoplasm] + sodium(1+) [extracellular space] + L-valine [extracellular space] → L-methionine [extracellular space] + sodium(1+) [cytoplasm] + L-valine [cytoplasm]
   Genes: HGNC:11064

316. Y+LAT2 Utilized transport
   L-methionine [extracellular space] + sodium(1+) [extracellular space] + L-valine [cytoplasm] → L-methionine [cytoplasm] + sodium(1+) [cytoplasm] + L-valine [extracellular space]
   Genes: HGNC:11064

317. Y+LAT2 Utilized transport
   L-methionine [cytoplasm] + sodium(1+) [extracellular space] + L-threonine [extracellular space] → L-methionine [extracellular space] + sodium(1+) [cytoplasm] + L-threonine [cytoplasm]
   Genes: HGNC:11064

318. Y+LAT2 Utilized transport
   L-methionine [extracellular space] + sodium(1+) [extracellular space] + L-threonine [cytoplasm] → L-methionine [cytoplasm] + sodium(1+) [cytoplasm] + L-threonine [extracellular space]
   Genes: HGNC:11064

319. L-threonine  via sodium symport
   sodium(1+) [extracellular space] + L-threonine [extracellular space] → sodium(1+) [cytoplasm] + L-threonine [cytoplasm]
   Genes: HGNC:11047 or HGNC:13447 or HGNC:13448 or (HGNC:13557 and HGNC:27960) or (HGNC:27960 and HGNC:29437)

320. Y+LAT2 Utilized transport
   sodium(1+) [extracellular space] + L-threonine [cytoplasm] + L-tryptophan [extracellular space] → sodium(1+) [cytoplasm] + L-threonine [extracellular space] + L-tryptophan [cytoplasm]
   Genes: HGNC:11064

321. Y+LAT2 Utilized transport
   sodium(1+) [extracellular space] + L-threonine [extracellular space] + L-tryptophan [cytoplasm] → sodium(1+) [cytoplasm] + L-threonine [cytoplasm] + L-tryptophan [extracellular space]
   Genes: HGNC:11064

322. Y+LAT2 Utilized transport
   sodium(1+) [extracellular space] + L-phenylalanine [extracellular space] + L-threonine [cytoplasm] → sodium(1+) [cytoplasm] + L-phenylalanine [cytoplasm] + L-threonine [extracellular space]
   Genes: HGNC:11064

323. Y+LAT2 Utilized transport
   sodium(1+) [extracellular space] + L-phenylalanine [cytoplasm] + L-tryptophan [extracellular space] → sodium(1+) [cytoplasm] + L-phenylalanine [extracellular space] + L-tryptophan [cytoplasm]
   Genes: HGNC:11064

324. Y+LAT2 Utilized transport
   sodium(1+) [extracellular space] + L-phenylalanine [extracellular space] + L-tryptophan [cytoplasm] → sodium(1+) [cytoplasm] + L-phenylalanine [cytoplasm] + L-tryptophan [extracellular space]
   Genes: HGNC:11064

325. Y+LAT2 Utilized transport
   sodium(1+) [extracellular space] + L-phenylalanine [cytoplasm] + L-tyrosine [extracellular space] → sodium(1+) [cytoplasm] + L-phenylalanine [extracellular space] + L-tyrosine [cytoplasm]
   Genes: HGNC:11064

326. Y+LAT2 Utilized transport
   sodium(1+) [extracellular space] + L-phenylalanine [extracellular space] + L-tyrosine [cytoplasm] → sodium(1+) [cytoplasm] + L-phenylalanine [cytoplasm] + L-tyrosine [extracellular space]
   Genes: HGNC:11064

327. Y+LAT2 Utilized transport
   sodium(1+) [extracellular space] + L-phenylalanine [cytoplasm] + L-proline [extracellular space] → sodium(1+) [cytoplasm] + L-phenylalanine [extracellular space] + L-proline [cytoplasm]
   Genes: HGNC:11064

328. Y+LAT2 Utilized transport
   sodium(1+) [extracellular space] + L-phenylalanine [extracellular space] + L-proline [cytoplasm] → sodium(1+) [cytoplasm] + L-phenylalanine [cytoplasm] + L-proline [extracellular space]
   Genes: HGNC:11064

329. Y+LAT2 Utilized transport
   sodium(1+) [extracellular space] + L-phenylalanine [cytoplasm] + L-valine [extracellular space] → sodium(1+) [cytoplasm] + L-phenylalanine [extracellular space] + L-valine [cytoplasm]
   Genes: HGNC:11064

330. Y+LAT2 Utilized transport
   sodium(1+) [extracellular space] + L-phenylalanine [extracellular space] + L-valine [cytoplasm] → sodium(1+) [cytoplasm] + L-phenylalanine [cytoplasm] + L-valine [extracellular space]
   Genes: HGNC:11064

331. Y+LAT2 Utilized transport
   sodium(1+) [extracellular space] + L-phenylalanine [cytoplasm] + L-threonine [extracellular space] → sodium(1+) [cytoplasm] + L-phenylalanine [extracellular space] + L-threonine [cytoplasm]
   Genes: HGNC:11064

332. Y+LAT2 Utilized transport
   L-lysinium(1+) [cytoplasm] + sodium(1+) [extracellular space] + L-phenylalanine [extracellular space] → L-lysinium(1+) [extracellular space] + sodium(1+) [cytoplasm] + L-phenylalanine [cytoplasm]
   Genes: HGNC:11064

333. Y+LAT2 Utilized transport
   L-argininium(1+) [cytoplasm] + sodium(1+) [extracellular space] + L-phenylalanine [extracellular space] → L-argininium(1+) [extracellular space] + sodium(1+) [cytoplasm] + L-phenylalanine [cytoplasm]
   Genes: HGNC:11064

334. Y+LAT2 Utilized transport
   sodium(1+) [extracellular space] + ornithine [cytoplasm] + L-phenylalanine [extracellular space] → sodium(1+) [cytoplasm] + ornithine [extracellular space] + L-phenylalanine [cytoplasm]
   Genes: HGNC:11064

335. Y+LAT2 Utilized transport
   L-histidine [cytoplasm] + sodium(1+) [extracellular space] + L-phenylalanine [extracellular space] → L-histidine [extracellular space] + sodium(1+) [cytoplasm] + L-phenylalanine [cytoplasm]
   Genes: HGNC:11064

336. Y+LAT2 Utilized transport
   L-citrulline [cytoplasm] + sodium(1+) [extracellular space] + L-phenylalanine [extracellular space] → L-citrulline [extracellular space] + sodium(1+) [cytoplasm] + L-phenylalanine [cytoplasm]
   Genes: HGNC:11064

337. Y+LAT2 Utilized transport
   sodium(1+) [extracellular space] + L-threonine [cytoplasm] + L-tyrosine [extracellular space] → sodium(1+) [cytoplasm] + L-threonine [extracellular space] + L-tyrosine [cytoplasm]
   Genes: HGNC:11064

338. Y+LAT2 Utilized transport
   sodium(1+) [extracellular space] + L-threonine [extracellular space] + L-tyrosine [cytoplasm] → sodium(1+) [cytoplasm] + L-threonine [cytoplasm] + L-tyrosine [extracellular space]
   Genes: HGNC:11064

339. Y+LAT2 Utilized transport
   sodium(1+) [extracellular space] + L-proline [extracellular space] + L-threonine [cytoplasm] → sodium(1+) [cytoplasm] + L-proline [cytoplasm] + L-threonine [extracellular space]
   Genes: HGNC:11064

340. Y+LAT2 Utilized transport
   sodium(1+) [extracellular space] + L-proline [cytoplasm] + L-tryptophan [extracellular space] → sodium(1+) [cytoplasm] + L-proline [extracellular space] + L-tryptophan [cytoplasm]
   Genes: HGNC:11064

341. Y+LAT2 Utilized transport
   sodium(1+) [extracellular space] + L-proline [extracellular space] + L-tryptophan [cytoplasm] → sodium(1+) [cytoplasm] + L-proline [cytoplasm] + L-tryptophan [extracellular space]
   Genes: HGNC:11064

342. Y+LAT2 Utilized transport
   sodium(1+) [extracellular space] + L-proline [cytoplasm] + L-tyrosine [extracellular space] → sodium(1+) [cytoplasm] + L-proline [extracellular space] + L-tyrosine [cytoplasm]
   Genes: HGNC:11064

343. Y+LAT2 Utilized transport
   sodium(1+) [extracellular space] + L-proline [extracellular space] + L-tyrosine [cytoplasm] → sodium(1+) [cytoplasm] + L-proline [cytoplasm] + L-tyrosine [extracellular space]
   Genes: HGNC:11064

344. Y+LAT2 Utilized transport
   sodium(1+) [extracellular space] + L-proline [cytoplasm] + L-valine [extracellular space] → sodium(1+) [cytoplasm] + L-proline [extracellular space] + L-valine [cytoplasm]
   Genes: HGNC:11064

345. Y+LAT2 Utilized transport
   sodium(1+) [extracellular space] + L-proline [extracellular space] + L-valine [cytoplasm] → sodium(1+) [cytoplasm] + L-proline [cytoplasm] + L-valine [extracellular space]
   Genes: HGNC:11064

346. Y+LAT2 Utilized transport
   sodium(1+) [extracellular space] + L-proline [cytoplasm] + L-threonine [extracellular space] → sodium(1+) [cytoplasm] + L-proline [extracellular space] + L-threonine [cytoplasm]
   Genes: HGNC:11064

347. Y+LAT2 Utilized transport
   L-lysinium(1+) [cytoplasm] + sodium(1+) [extracellular space] + L-proline [extracellular space] → L-lysinium(1+) [extracellular space] + sodium(1+) [cytoplasm] + L-proline [cytoplasm]
   Genes: HGNC:11064

348. aspartate intake by system ASCT-1 transporter
   L-aspartate(1-) [extracellular space] + sodium(1+) [extracellular space] + L-proline [cytoplasm] → L-aspartate(1-) [cytoplasm] + sodium(1+) [cytoplasm] + L-proline [extracellular space]
   Genes: HGNC:10942

349. Y+LAT2 Utilized transport
   L-argininium(1+) [cytoplasm] + sodium(1+) [extracellular space] + L-proline [extracellular space] → L-argininium(1+) [extracellular space] + sodium(1+) [cytoplasm] + L-proline [cytoplasm]
   Genes: HGNC:11064

350. Y+LAT2 Utilized transport
   sodium(1+) [extracellular space] + ornithine [cytoplasm] + L-proline [extracellular space] → sodium(1+) [cytoplasm] + ornithine [extracellular space] + L-proline [cytoplasm]
   Genes: HGNC:11064

351. Y+LAT2 Utilized transport
   L-histidine [cytoplasm] + sodium(1+) [extracellular space] + L-proline [extracellular space] → L-histidine [extracellular space] + sodium(1+) [cytoplasm] + L-proline [cytoplasm]
   Genes: HGNC:11064

352. Y+LAT2 Utilized transport
   L-citrulline [cytoplasm] + sodium(1+) [extracellular space] + L-proline [extracellular space] → L-citrulline [extracellular space] + sodium(1+) [cytoplasm] + L-proline [cytoplasm]
   Genes: HGNC:11064

353. Y+LAT2 Utilized transport
   sodium(1+) [extracellular space] + L-threonine [cytoplasm] + L-valine [extracellular space] → sodium(1+) [cytoplasm] + L-threonine [extracellular space] + L-valine [cytoplasm]
   Genes: HGNC:11064

354. Y+LAT2 Utilized transport
   sodium(1+) [extracellular space] + L-threonine [extracellular space] + L-valine [cytoplasm] → sodium(1+) [cytoplasm] + L-threonine [cytoplasm] + L-valine [extracellular space]
   Genes: HGNC:11064

355. Y+LAT2 Utilized transport
   sodium(1+) [extracellular space] + L-serine [cytoplasm] + L-valine [extracellular space] → sodium(1+) [cytoplasm] + L-serine [extracellular space] + L-valine [cytoplasm]
   Genes: HGNC:11064

356. Y+LAT2 Utilized transport
   sodium(1+) [extracellular space] + L-serine [extracellular space] + L-valine [cytoplasm] → sodium(1+) [cytoplasm] + L-serine [cytoplasm] + L-valine [extracellular space]
   Genes: HGNC:11064

357. Y+LAT2 Utilized transport
   sodium(1+) [extracellular space] + L-tryptophan [cytoplasm] + L-valine [extracellular space] → sodium(1+) [cytoplasm] + L-tryptophan [extracellular space] + L-valine [cytoplasm]
   Genes: HGNC:11064

358. L-tryptophan transport
   L-tryptophan [extracellular space] ⇌ L-tryptophan [cytoplasm]
   Genes: HGNC:17027 or HGNC:19660

359. Y+LAT2 Utilized transport
   sodium(1+) [extracellular space] + L-tryptophan [cytoplasm] + L-tyrosine [extracellular space] → sodium(1+) [cytoplasm] + L-tryptophan [extracellular space] + L-tyrosine [cytoplasm]
   Genes: HGNC:11064

360. Y+LAT2 Utilized transport
   sodium(1+) [extracellular space] + L-tryptophan [extracellular space] + L-tyrosine [cytoplasm] → sodium(1+) [cytoplasm] + L-tryptophan [cytoplasm] + L-tyrosine [extracellular space]
   Genes: HGNC:11064

361. L-tyrosine transport
   L-tyrosine [extracellular space] ⇌ L-tyrosine [cytoplasm]
   Genes: HGNC:17027

362. Y+LAT2 Utilized transport
   sodium(1+) [extracellular space] + L-tyrosine [cytoplasm] + L-valine [extracellular space] → sodium(1+) [cytoplasm] + L-tyrosine [extracellular space] + L-valine [cytoplasm]
   Genes: HGNC:11064

363. Y+LAT2 Utilized transport
   sodium(1+) [extracellular space] + L-tyrosine [extracellular space] + L-valine [cytoplasm] → sodium(1+) [cytoplasm] + L-tyrosine [cytoplasm] + L-valine [extracellular space]
   Genes: HGNC:11064

364. Y+LAT2 Utilized transport
   L-lysinium(1+) [cytoplasm] + sodium(1+) [extracellular space] + L-valine [extracellular space] → L-lysinium(1+) [extracellular space] + sodium(1+) [cytoplasm] + L-valine [cytoplasm]
   Genes: HGNC:11064

365. Y+LAT2 Utilized transport
   sodium(1+) [extracellular space] + L-tryptophan [extracellular space] + L-valine [cytoplasm] → sodium(1+) [cytoplasm] + L-tryptophan [cytoplasm] + L-valine [extracellular space]
   Genes: HGNC:11064

366. Y+LAT2 Utilized transport
   L-argininium(1+) [cytoplasm] + sodium(1+) [extracellular space] + L-valine [extracellular space] → L-argininium(1+) [extracellular space] + sodium(1+) [cytoplasm] + L-valine [cytoplasm]
   Genes: HGNC:11064

367. Y+LAT2 Utilized transport
   sodium(1+) [extracellular space] + ornithine [cytoplasm] + L-valine [extracellular space] → sodium(1+) [cytoplasm] + ornithine [extracellular space] + L-valine [cytoplasm]
   Genes: HGNC:11064

368. Y+LAT2 Utilized transport
   L-histidine [cytoplasm] + sodium(1+) [extracellular space] + L-valine [extracellular space] → L-histidine [extracellular space] + sodium(1+) [cytoplasm] + L-valine [cytoplasm]
   Genes: HGNC:11064

369. Y+LAT2 Utilized transport
   L-citrulline [cytoplasm] + sodium(1+) [extracellular space] + L-valine [extracellular space] → L-citrulline [extracellular space] + sodium(1+) [cytoplasm] + L-valine [cytoplasm]
   Genes: HGNC:11064

370. Y+LAT2 Utilized transport
   L-lysinium(1+) [cytoplasm] + sodium(1+) [extracellular space] + L-tyrosine [extracellular space] → L-lysinium(1+) [extracellular space] + sodium(1+) [cytoplasm] + L-tyrosine [cytoplasm]
   Genes: HGNC:11064

371. Y+LAT2 Utilized transport
   L-argininium(1+) [cytoplasm] + sodium(1+) [extracellular space] + L-tyrosine [extracellular space] → L-argininium(1+) [extracellular space] + sodium(1+) [cytoplasm] + L-tyrosine [cytoplasm]
   Genes: HGNC:11064

372. Y+LAT2 Utilized transport
   sodium(1+) [extracellular space] + ornithine [cytoplasm] + L-tyrosine [extracellular space] → sodium(1+) [cytoplasm] + ornithine [extracellular space] + L-tyrosine [cytoplasm]
   Genes: HGNC:11064

373. Y+LAT2 Utilized transport
   L-histidine [cytoplasm] + sodium(1+) [extracellular space] + L-tyrosine [extracellular space] → L-histidine [extracellular space] + sodium(1+) [cytoplasm] + L-tyrosine [cytoplasm]
   Genes: HGNC:11064

374. Y+LAT2 Utilized transport
   L-citrulline [cytoplasm] + sodium(1+) [extracellular space] + L-tyrosine [extracellular space] → L-citrulline [extracellular space] + sodium(1+) [cytoplasm] + L-tyrosine [cytoplasm]
   Genes: HGNC:11064

375. Y+LAT2 Utilized transport
   L-lysinium(1+) [cytoplasm] + sodium(1+) [extracellular space] + L-tryptophan [extracellular space] → L-lysinium(1+) [extracellular space] + sodium(1+) [cytoplasm] + L-tryptophan [cytoplasm]
   Genes: HGNC:11064

376. Y+LAT2 Utilized transport
   L-argininium(1+) [cytoplasm] + sodium(1+) [extracellular space] + L-tryptophan [extracellular space] → L-argininium(1+) [extracellular space] + sodium(1+) [cytoplasm] + L-tryptophan [cytoplasm]
   Genes: HGNC:11064

377. Y+LAT2 Utilized transport
   sodium(1+) [extracellular space] + ornithine [cytoplasm] + L-tryptophan [extracellular space] → sodium(1+) [cytoplasm] + ornithine [extracellular space] + L-tryptophan [cytoplasm]
   Genes: HGNC:11064

378. Y+LAT2 Utilized transport
   L-histidine [cytoplasm] + sodium(1+) [extracellular space] + L-tryptophan [extracellular space] → L-histidine [extracellular space] + sodium(1+) [cytoplasm] + L-tryptophan [cytoplasm]
   Genes: HGNC:11064

379. Y+LAT2 Utilized transport
   L-citrulline [cytoplasm] + sodium(1+) [extracellular space] + L-tryptophan [extracellular space] → L-citrulline [extracellular space] + sodium(1+) [cytoplasm] + L-tryptophan [cytoplasm]
   Genes: HGNC:11064

380. Y+LAT2 Utilized transport
   L-argininium(1+) [cytoplasm] + sodium(1+) [extracellular space] + L-serine [extracellular space] → L-argininium(1+) [extracellular space] + sodium(1+) [cytoplasm] + L-serine [cytoplasm]
   Genes: HGNC:11064

381. Y+LAT2 Utilized transport
   sodium(1+) [extracellular space] + ornithine [cytoplasm] + L-serine [extracellular space] → sodium(1+) [cytoplasm] + ornithine [extracellular space] + L-serine [cytoplasm]
   Genes: HGNC:11064

382. Y+LAT2 Utilized transport
   L-histidine [cytoplasm] + sodium(1+) [extracellular space] + L-serine [extracellular space] → L-histidine [extracellular space] + sodium(1+) [cytoplasm] + L-serine [cytoplasm]
   Genes: HGNC:11064

383. Y+LAT2 Utilized transport
   L-citrulline [cytoplasm] + sodium(1+) [extracellular space] + L-serine [extracellular space] → L-citrulline [extracellular space] + sodium(1+) [cytoplasm] + L-serine [cytoplasm]
   Genes: HGNC:11064

384. Y+LAT2 Utilized transport
   L-lysinium(1+) [cytoplasm] + sodium(1+) [extracellular space] + L-threonine [extracellular space] → L-lysinium(1+) [extracellular space] + sodium(1+) [cytoplasm] + L-threonine [cytoplasm]
   Genes: HGNC:11064

385. Y+LAT2 Utilized transport
   L-argininium(1+) [cytoplasm] + sodium(1+) [extracellular space] + L-threonine [extracellular space] → L-argininium(1+) [extracellular space] + sodium(1+) [cytoplasm] + L-threonine [cytoplasm]
   Genes: HGNC:11064

386. Y+LAT2 Utilized transport
   sodium(1+) [extracellular space] + ornithine [cytoplasm] + L-threonine [extracellular space] → sodium(1+) [cytoplasm] + ornithine [extracellular space] + L-threonine [cytoplasm]
   Genes: HGNC:11064

387. Y+LAT2 Utilized transport
   L-histidine [cytoplasm] + sodium(1+) [extracellular space] + L-threonine [extracellular space] → L-histidine [extracellular space] + sodium(1+) [cytoplasm] + L-threonine [cytoplasm]
   Genes: HGNC:11064

388. Y+LAT2 Utilized transport
   L-citrulline [cytoplasm] + sodium(1+) [extracellular space] + L-threonine [extracellular space] → L-citrulline [extracellular space] + sodium(1+) [cytoplasm] + L-threonine [cytoplasm]
   Genes: HGNC:11064

389. Y+LAT2 Utilized transport
   L-lysinium(1+) [cytoplasm] + L-methionine [extracellular space] + sodium(1+) [extracellular space] → L-lysinium(1+) [extracellular space] + L-methionine [cytoplasm] + sodium(1+) [cytoplasm]
   Genes: HGNC:11064

390. Y+LAT2 Utilized transport
   L-argininium(1+) [cytoplasm] + L-methionine [extracellular space] + sodium(1+) [extracellular space] → L-argininium(1+) [extracellular space] + L-methionine [cytoplasm] + sodium(1+) [cytoplasm]
   Genes: HGNC:11064

391. Y+LAT2 Utilized transport
   L-methionine [extracellular space] + sodium(1+) [extracellular space] + ornithine [cytoplasm] → L-methionine [cytoplasm] + sodium(1+) [cytoplasm] + ornithine [extracellular space]
   Genes: HGNC:11064

392. Y+LAT2 Utilized transport
   L-histidine [cytoplasm] + L-methionine [extracellular space] + sodium(1+) [extracellular space] → L-histidine [extracellular space] + L-methionine [cytoplasm] + sodium(1+) [cytoplasm]
   Genes: HGNC:11064

393. Y+LAT2 Utilized transport
   L-citrulline [cytoplasm] + L-methionine [extracellular space] + sodium(1+) [extracellular space] → L-citrulline [extracellular space] + L-methionine [cytoplasm] + sodium(1+) [cytoplasm]
   Genes: HGNC:11064

394. Y+LAT2 Utilized transport
   L-homoserine [extracellular space] + L-lysinium(1+) [cytoplasm] + sodium(1+) [extracellular space] → L-homoserine [cytoplasm] + L-lysinium(1+) [extracellular space] + sodium(1+) [cytoplasm]
   Genes: HGNC:11064

395. Y+LAT2 Utilized transport
   L-argininium(1+) [cytoplasm] + L-homoserine [extracellular space] + sodium(1+) [extracellular space] → L-argininium(1+) [extracellular space] + L-homoserine [cytoplasm] + sodium(1+) [cytoplasm]
   Genes: HGNC:11064

396. Y+LAT2 Utilized transport
   L-homoserine [extracellular space] + sodium(1+) [extracellular space] + ornithine [cytoplasm] → L-homoserine [cytoplasm] + sodium(1+) [cytoplasm] + ornithine [extracellular space]
   Genes: HGNC:11064

397. Y+LAT2 Utilized transport
   L-histidine [cytoplasm] + L-homoserine [extracellular space] + sodium(1+) [extracellular space] → L-histidine [extracellular space] + L-homoserine [cytoplasm] + sodium(1+) [cytoplasm]
   Genes: HGNC:11064

398. Y+LAT2 Utilized transport
   L-citrulline [cytoplasm] + L-homoserine [extracellular space] + sodium(1+) [extracellular space] → L-citrulline [extracellular space] + L-homoserine [cytoplasm] + sodium(1+) [cytoplasm]
   Genes: HGNC:11064

399. Y+LAT2 Utilized transport
   L-leucine [extracellular space] + L-lysinium(1+) [cytoplasm] + sodium(1+) [extracellular space] → L-leucine [cytoplasm] + L-lysinium(1+) [extracellular space] + sodium(1+) [cytoplasm]
   Genes: HGNC:11064

400. Y+LAT2 Utilized transport
   L-argininium(1+) [cytoplasm] + L-leucine [extracellular space] + sodium(1+) [extracellular space] → L-argininium(1+) [extracellular space] + L-leucine [cytoplasm] + sodium(1+) [cytoplasm]
   Genes: HGNC:11064

401. Y+LAT2 Utilized transport
   L-leucine [extracellular space] + sodium(1+) [extracellular space] + ornithine [cytoplasm] → L-leucine [cytoplasm] + sodium(1+) [cytoplasm] + ornithine [extracellular space]
   Genes: HGNC:11064

402. Y+LAT2 Utilized transport
   L-histidine [cytoplasm] + L-leucine [extracellular space] + sodium(1+) [extracellular space] → L-histidine [extracellular space] + L-leucine [cytoplasm] + sodium(1+) [cytoplasm]
   Genes: HGNC:11064

403. Y+LAT2 Utilized transport
   L-citrulline [cytoplasm] + L-leucine [extracellular space] + sodium(1+) [extracellular space] → L-citrulline [extracellular space] + L-leucine [cytoplasm] + sodium(1+) [cytoplasm]
   Genes: HGNC:11064

404. Y+LAT2 Utilized transport
   L-alanine [extracellular space] + sodium(1+) [extracellular space] + ornithine [cytoplasm] → L-alanine [cytoplasm] + sodium(1+) [cytoplasm] + ornithine [extracellular space]
   Genes: HGNC:11064

405. Y+LAT2 Utilized transport
   L-glutamine [extracellular space] + sodium(1+) [extracellular space] + ornithine [cytoplasm] → L-glutamine [cytoplasm] + sodium(1+) [cytoplasm] + ornithine [extracellular space]
   Genes: HGNC:11064

406. Y+LAT2 Utilized transport
   L-cysteine [extracellular space] + sodium(1+) [extracellular space] + ornithine [cytoplasm] → L-cysteine [cytoplasm] + sodium(1+) [cytoplasm] + ornithine [extracellular space]
   Genes: HGNC:11064

407. Y+LAT2 Utilized transport
   L-asparagine [extracellular space] + sodium(1+) [extracellular space] + ornithine [cytoplasm] → L-asparagine [cytoplasm] + sodium(1+) [cytoplasm] + ornithine [extracellular space]
   Genes: HGNC:11064

408. Y+LAT2 Utilized transport
   glycine [extracellular space] + L-histidine [cytoplasm] + sodium(1+) [extracellular space] → glycine [cytoplasm] + L-histidine [extracellular space] + sodium(1+) [cytoplasm]
   Genes: HGNC:11064

409. Y+LAT2 Utilized transport
   L-alanine [extracellular space] + L-histidine [cytoplasm] + sodium(1+) [extracellular space] → L-alanine [cytoplasm] + L-histidine [extracellular space] + sodium(1+) [cytoplasm]
   Genes: HGNC:11064

410. Y+LAT2 Utilized transport
   L-glutamine [extracellular space] + L-histidine [cytoplasm] + sodium(1+) [extracellular space] → L-glutamine [cytoplasm] + L-histidine [extracellular space] + sodium(1+) [cytoplasm]
   Genes: HGNC:11064

411. Y+LAT2 Utilized transport
   L-cysteine [extracellular space] + L-histidine [cytoplasm] + sodium(1+) [extracellular space] → L-cysteine [cytoplasm] + L-histidine [extracellular space] + sodium(1+) [cytoplasm]
   Genes: HGNC:11064

412. Y+LAT2 Utilized transport
   L-asparagine [extracellular space] + L-histidine [cytoplasm] + sodium(1+) [extracellular space] → L-asparagine [cytoplasm] + L-histidine [extracellular space] + sodium(1+) [cytoplasm]
   Genes: HGNC:11064

413. Y+LAT2 Utilized transport
   L-alanine [extracellular space] + L-lysinium(1+) [cytoplasm] + sodium(1+) [extracellular space] → L-alanine [cytoplasm] + L-lysinium(1+) [extracellular space] + sodium(1+) [cytoplasm]
   Genes: HGNC:11064

414. Y+LAT2 Utilized transport
   L-glutamine [extracellular space] + L-lysinium(1+) [cytoplasm] + sodium(1+) [extracellular space] → L-glutamine [cytoplasm] + L-lysinium(1+) [extracellular space] + sodium(1+) [cytoplasm]
   Genes: HGNC:11064

415. Y+LAT2 Utilized transport
   L-asparagine [extracellular space] + L-lysinium(1+) [cytoplasm] + sodium(1+) [extracellular space] → L-asparagine [cytoplasm] + L-lysinium(1+) [extracellular space] + sodium(1+) [cytoplasm]
   Genes: HGNC:11064

416. Y+LAT2 Utilized transport
   L-citrulline [cytoplasm] + glycine [extracellular space] + sodium(1+) [extracellular space] → L-citrulline [extracellular space] + glycine [cytoplasm] + sodium(1+) [cytoplasm]
   Genes: HGNC:11064

417. Y+LAT2 Utilized transport
   L-argininium(1+) [cytoplasm] + L-asparagine [extracellular space] + sodium(1+) [extracellular space] → L-argininium(1+) [extracellular space] + L-asparagine [cytoplasm] + sodium(1+) [cytoplasm]
   Genes: HGNC:11064

418. Y+LAT2 Utilized transport
   L-asparagine [extracellular space] + L-citrulline [cytoplasm] + sodium(1+) [extracellular space] → L-asparagine [cytoplasm] + L-citrulline [extracellular space] + sodium(1+) [cytoplasm]
   Genes: HGNC:11064

419. Y+LAT2 Utilized transport
   L-alanine [extracellular space] + L-argininium(1+) [cytoplasm] + sodium(1+) [extracellular space] → L-alanine [cytoplasm] + L-argininium(1+) [extracellular space] + sodium(1+) [cytoplasm]
   Genes: HGNC:11064

420. Y+LAT2 Utilized transport
   L-argininium(1+) [cytoplasm] + L-glutamine [extracellular space] + sodium(1+) [extracellular space] → L-argininium(1+) [extracellular space] + L-glutamine [cytoplasm] + sodium(1+) [cytoplasm]
   Genes: HGNC:11064

421. Y+LAT2 Utilized transport
   L-argininium(1+) [cytoplasm] + L-cysteine [extracellular space] + sodium(1+) [extracellular space] → L-argininium(1+) [extracellular space] + L-cysteine [cytoplasm] + sodium(1+) [cytoplasm]
   Genes: HGNC:11064

422. Y+LAT2 Utilized transport
   L-citrulline [cytoplasm] + L-cysteine [extracellular space] + sodium(1+) [extracellular space] → L-citrulline [extracellular space] + L-cysteine [cytoplasm] + sodium(1+) [cytoplasm]
   Genes: HGNC:11064

423. Y+LAT2 Utilized transport
   L-citrulline [cytoplasm] + L-glutamine [extracellular space] + sodium(1+) [extracellular space] → L-citrulline [extracellular space] + L-glutamine [cytoplasm] + sodium(1+) [cytoplasm]
   Genes: HGNC:11064

424. Y+LAT2 Utilized transport
   L-alanine [extracellular space] + L-citrulline [cytoplasm] + sodium(1+) [extracellular space] → L-alanine [cytoplasm] + L-citrulline [extracellular space] + sodium(1+) [cytoplasm]
   Genes: HGNC:11064

425. exit of hydroxy-prloine across the basolateral surface of enterocytes
   trans-4-hydroxy-L-proline [cytoplasm] + L-alanine [extracellular space] + sodium(1+) [extracellular space] → trans-4-hydroxy-L-proline [extracellular space] + L-alanine [cytoplasm] + sodium(1+) [cytoplasm]
   Genes: HGNC:10942

426. transport of L-OH-Proline by the apical IMINO amino acid transporters in kidney and intestine
   trans-4-hydroxy-L-proline [extracellular space] + chloride [extracellular space] + 2 sodium(1+) [extracellular space] → trans-4-hydroxy-L-proline [cytoplasm] + chloride [cytoplasm] + 2 sodium(1+) [cytoplasm]
   Genes: HGNC:29437 and HGNC:30927

Subsystem: Transport, extracellular